Glycerophospholipid metabolism in Parabacteroides nov ERR1203954 (part 2 of 2)
Subsystem of AGORA2 Parabacteroides nov ERR1203954, a genome-scale metabolic model of Parabacteroides nov ERR1203954, version 2.01. It holds 148 reactions and 21 genes.
Reactions are grouped by the subsystem they have in other AGORA2 strains.

- CTP + proton + 1,2-didodecanoyl-sn-glycerol 3-phosphate => CDP-1,2-didodecanoylglycerol + Diphosphate in the cytoplasm. CDP-diacylglycerol synthetase (n-C12:0) (EC 2.7.7.41), encoded by ERR1203954.contigs.RAST.CDS.3651.
- CDP-1,2-didodecanoylglycerol + L-serine => CMP + proton + phosphatidylserine (didodecanoyl, n-C12:0) in the cytoplasm. Phosphatidylserine syntase (n-C12:0) (EC 2.7.8.8), encoded by ERR1203954.contigs.RAST.CDS.3332.
- proton + phosphatidylserine (didodecanoyl, n-C12:0) => Carbon dioxide + phosphatidylethanolamine (didodecanoyl, n-C12:0) in the cytoplasm. Phosphatidylserine decarboxylase (n-C12:0) (EC 4.1.1.65), encoded by ERR1203954.contigs.RAST.CDS.3333.
- 1-tetradecanoyl-sn-glycerol 3-phosphate + Myristoyl-ACP (n-C14:0ACP) => acyl carrier protein + 1,2-ditetradecanoyl-sn-glycerol 3-phosphate in the cytoplasm. 1-tetradecanoyl-sn-glycerol 3-phosphate O-acyltransferase (n-C14:0) (EC 2.3.1.51), encoded by ERR1203954.contigs.RAST.CDS.3242 or ERR1203954.contigs.RAST.CDS.42 or ERR1203954.contigs.RAST.CDS.3120.
- 1-tetradec-7-enoyl-sn-glycerol 3-phosphate + cis-tetradec-7-enoyl-[acyl-carrier protein] (n-C14:1) => acyl carrier protein + 1,2-ditetradec-7-enoyl-sn-glycerol 3-phosphate in the cytoplasm. 1-tetradec-7-enoyl-sn-glycerol 3-phosphate O-acyltransferase (n-C14:1) (EC 2.3.1.51), encoded by ERR1203954.contigs.RAST.CDS.3120 or ERR1203954.contigs.RAST.CDS.42 or ERR1203954.contigs.RAST.CDS.3242.
- CTP + proton + 1,2-ditetradec-7-enoyl-sn-glycerol 3-phosphate => CDP-1,2-ditetradec-7-enoylglycerol + Diphosphate in the cytoplasm. CDP-diacylglycerol synthetase (n-C14:1) (EC 2.7.7.41), encoded by ERR1203954.contigs.RAST.CDS.3651.
- CDP-1,2-ditetradec-7-enoylglycerol + L-serine => CMP + proton + phosphatidylserine (ditetradec-7-enoyl, n-C14:1) in the cytoplasm. Phosphatidylserine syntase (n-C14:1) (EC 2.7.8.8), encoded by ERR1203954.contigs.RAST.CDS.3332.
- proton + phosphatidylserine (ditetradec-7-enoyl, n-C14:1) => Carbon dioxide + phosphatidylethanolamine (ditetradec-7-enoyl, n-C14:1) in the cytoplasm. Phosphatidylserine decarboxylase (n-C14:1) (EC 4.1.1.65), encoded by ERR1203954.contigs.RAST.CDS.3333.
- 1-hexadecanoyl-sn-glycerol 3-phosphate + Palmitoyl-ACP (n-C16:0ACP) => acyl carrier protein + 1,2-dihexadecanoyl-sn-glycerol 3-phosphate in the cytoplasm. 1-hexadecanoyl-sn-glycerol 3-phosphate O-acyltransferase (n-C16:0) (EC 2.3.1.51), encoded by ERR1203954.contigs.RAST.CDS.3242 or ERR1203954.contigs.RAST.CDS.42 or ERR1203954.contigs.RAST.CDS.3120.
- 1-hexadec-9-enoyl-sn-glycerol 3-phosphate + cis-hexadec-9-enoyl-[acyl-carrier protein] (n-C16:1) => acyl carrier protein + 1,2-dihexadec-9-enoyl-sn-glycerol 3-phosphate in the cytoplasm. 1-hexadec-7-enoyl-sn-glycerol 3-phosphate O-acyltransferase (n-C16:1) (EC 2.3.1.51), encoded by ERR1203954.contigs.RAST.CDS.3120 or ERR1203954.contigs.RAST.CDS.3242 or ERR1203954.contigs.RAST.CDS.42.
- CTP + proton + 1,2-dihexadec-9-enoyl-sn-glycerol 3-phosphate => CDP-1,2-dihexadec-9-enoylglycerol + Diphosphate in the cytoplasm. CDP-diacylglycerol synthetase (n-C16:1) (EC 2.7.7.41), encoded by ERR1203954.contigs.RAST.CDS.3651.
- CDP-1,2-dihexadec-9-enoylglycerol + L-serine => CMP + proton + phosphatidylserine (dihexadec-9-enoyl, n-C16:1) in the cytoplasm. Phosphatidylserine syntase (n-C16:1) (EC 2.7.8.8), encoded by ERR1203954.contigs.RAST.CDS.3332.
- proton + phosphatidylserine (dihexadec-9-enoyl, n-C16:1) => Carbon dioxide + phosphatidylethanolamine (dihexadec-9enoyl, n-C16:1) in the cytoplasm. Phosphatidylserine decarboxylase (n-C16:1) (EC 4.1.1.65), encoded by ERR1203954.contigs.RAST.CDS.3333.
- 1-octadecanoyl-sn-glycerol 3-phosphate + Octadecanoyl-ACP (n-C18:0ACP) => acyl carrier protein + 1,2-dioctadecanoyl-sn-glycerol 3-phosphate in the cytoplasm. 1-octadecanoyl-sn-glycerol 3-phosphate O-acyltransferase (n-C18:0) (EC 2.3.1.51), encoded by ERR1203954.contigs.RAST.CDS.3242 or ERR1203954.contigs.RAST.CDS.42 or ERR1203954.contigs.RAST.CDS.3120.
- 1-octadec-11-enoyl-sn-glycerol 3-phosphate + cis-octadec-11-enoyl-[acyl-carrier protein] (n-C18:1) => acyl carrier protein + 1,2-dioctadec-11-enoyl-sn-glycerol 3-phosphate in the cytoplasm. 1-octadec-7-enoyl-sn-glycerol 3-phosphate O-acyltransferase (n-C18:1) (EC 2.3.1.51), encoded by ERR1203954.contigs.RAST.CDS.3120 or ERR1203954.contigs.RAST.CDS.42 or ERR1203954.contigs.RAST.CDS.3242.
- CTP + proton + 1,2-dioctadec-11-enoyl-sn-glycerol 3-phosphate => CDP-1,2-dioctadec-11-enoylglycerol + Diphosphate in the cytoplasm. CDP-diacylglycerol synthetase (n-C18:1) (EC 2.7.7.41), encoded by ERR1203954.contigs.RAST.CDS.3651.
- CDP-1,2-dioctadec-11-enoylglycerol + L-serine => CMP + proton + phosphatidylserine (dioctadec-11-enoyl, n-C18:1) in the cytoplasm. Phosphatidylserine syntase (n-C18:1) (EC 2.7.8.8), encoded by ERR1203954.contigs.RAST.CDS.3332.
- proton + phosphatidylserine (dioctadec-11-enoyl, n-C18:1) => Carbon dioxide + phosphatidylethanolamine (dioctadec-11-enoyl, n-C18:1) in the cytoplasm. Phosphatidylserine decarboxylase (n-C18:1) (EC 4.1.1.65), encoded by ERR1203954.contigs.RAST.CDS.3333.
- 1,2-Diacyl-sn-glycerol (didodecanoyl, n-C12:0) + ATP => ADP + proton + 1,2-didodecanoyl-sn-glycerol 3-phosphate in the cytoplasm. diacylglycerol kinase (n-C12:0) (EC 2.7.1.107), encoded by ERR1203954.contigs.RAST.CDS.3754.
- 1,2-Diacyl-sn-glycerol (ditetradecanoyl, n-C14:0) + ATP => ADP + proton + 1,2-ditetradecanoyl-sn-glycerol 3-phosphate in the cytoplasm. diacylglycerol kinase (n-C14:0) (EC 2.7.1.107), encoded by ERR1203954.contigs.RAST.CDS.3754.
- 1,2-Diacyl-sn-glycerol (ditetradec-7-enoyl, n-C14:1) + ATP => ADP + proton + 1,2-ditetradec-7-enoyl-sn-glycerol 3-phosphate in the cytoplasm. diacylglycerol kinase (n-C14:1) (EC 2.7.1.107), encoded by ERR1203954.contigs.RAST.CDS.3754.
- 1,2-Diacyl-sn-glycerol (dihexadecanoyl, n-C16:0) + ATP => ADP + proton + 1,2-dihexadecanoyl-sn-glycerol 3-phosphate in the cytoplasm. diacylglycerol kinase (n-C16:0) (EC 2.7.1.107), encoded by ERR1203954.contigs.RAST.CDS.3754.
- 1,2-Diacyl-sn-glycerol (dihexadec-9-enoyl, n-C16:1) + ATP => ADP + proton + 1,2-dihexadec-9-enoyl-sn-glycerol 3-phosphate in the cytoplasm. diacylglycerol kinase (n-C16:1) (EC 2.7.1.107), encoded by ERR1203954.contigs.RAST.CDS.3754.
- 1,2-Diacyl-sn-glycerol (dioctadecanoyl, n-C18:0) + ATP => ADP + proton + 1,2-dioctadecanoyl-sn-glycerol 3-phosphate in the cytoplasm. diacylglycerol kinase (n-C18:0) (EC 2.7.1.107), encoded by ERR1203954.contigs.RAST.CDS.3754.
- 1,2-Diacyl-sn-glycerol (dioctadec-11-enoyl, n-C18:1) + ATP => ADP + proton + 1,2-dioctadec-11-enoyl-sn-glycerol 3-phosphate in the cytoplasm. diacylglycerol kinase (n-C18:1) (EC 2.7.1.107), encoded by ERR1203954.contigs.RAST.CDS.3754.
- sn-Glycero-3-phosphocholine + Water => Choline + Glycerol 3-phosphate + proton in the cytoplasm. Glycerophosphodiester Phosphodiesterase (Glycerophosphocholine) (EC 3.1.4.2, 3.1.4.46), encoded by ERR1203954.contigs.RAST.CDS.3170 or ERR1203954.contigs.RAST.CDS.2339.
- 1,2-Dianteisoheptadecanoyl-sn-glycerol + ATP => ADP + proton + 1,2-dianteisoheptadecanoyl-sn-glycerol 3-phosphate (14-methyl-hexadecanoyl, anteiso-C17) in the cytoplasm. anteisoheptadecanoyl-Diacylglycerol kinase (EC 2.7.1.107), encoded by ERR1203954.contigs.RAST.CDS.3754.
- 1,2-Dianteisopentadecanoyl-sn-glycerol + ATP => ADP + proton + 1,2-dianteisopentadecanoyl-sn-glycerol 3-phosphate (12-methyl-tetradecanoyl, anteiso-C15) in the cytoplasm. anteisopentadecanoyl-Diacylglycerol kinase (EC 2.7.1.107), encoded by ERR1203954.contigs.RAST.CDS.3754.
- 1,2-Diisoheptadecanoyl-sn-glycerol + ATP => ADP + proton + 1,2-diisoheptadecanoyl-sn-glycerol 3-phosphate (15-methyl-hexadecanoyl, iso-C17) in the cytoplasm. isoheptadecanoyl-Diacylglycerol kinase (EC 2.7.1.107), encoded by ERR1203954.contigs.RAST.CDS.3754.
- 1,2-Diisohexadecanoyl-sn-glycerol + ATP => ADP + proton + 1,2-diisohexadecanoyl-sn-glycerol 3-phosphate (14-methyl-pentadecanoyl, iso-C16) in the cytoplasm. isohexadecanoyl-Diacylglycerol kinase (EC 2.7.1.107), encoded by ERR1203954.contigs.RAST.CDS.3754.
- 1,2-Diisopentadecanoyl-sn-glycerol + ATP => ADP + proton + 1,2-diisopentadecanoyl-sn-glycerol 3-phosphate (13-methyl-tetradecanoyl, iso-C15) in the cytoplasm. isopentadecanoyl-Diacylglycerol kinase (EC 2.7.1.107), encoded by ERR1203954.contigs.RAST.CDS.3754.
- 1,2-Diisotetradecanoyl-sn-glycerol + ATP => ADP + proton + 1,2-diisotetradecanoyl-sn-glycerol 3-phosphate (12-methyl-tridecanoyl, iso-C14) in the cytoplasm. isotetradecanoyl-Diacylglycerol kinase (EC 2.7.1.107), encoded by ERR1203954.contigs.RAST.CDS.3754.
- 1-acyl-sn-glycerol 3-phosphate(2-) + Water => laurate + Glycerol 3-phosphate + proton in the cytoplasm. Lysophospholipase L1 (2-acylglycerophosphotidate, n-C12:0) (EC 3.1.1.5), encoded by ERR1203954.contigs.RAST.CDS.3118.
- 1-tetradecanoyl-sn-glycerol 3-phosphate + Water => Glycerol 3-phosphate + proton + tetradecanoate (n-C14:0) in the cytoplasm. Lysophospholipase L1 (2-acylglycerophosphotidate, n-C14:0) (EC 3.1.1.5), encoded by ERR1203954.contigs.RAST.CDS.3118.
- 1-tetradec-7-enoyl-sn-glycerol 3-phosphate + Water => Glycerol 3-phosphate + proton + tetradecenoate (n-C14:1) in the cytoplasm. Lysophospholipase L1 (2-acylglycerophosphotidate, n-C14:1) (EC 3.1.1.5), encoded by ERR1203954.contigs.RAST.CDS.3118.
- 1-hexadecanoyl-sn-glycerol 3-phosphate + Water => Glycerol 3-phosphate + proton + Hexadecanoate (n-C16:0) in the cytoplasm. Lysophospholipase L1 (2-acylglycerophosphotidate, n-C16:0) (EC 3.1.1.5), encoded by ERR1203954.contigs.RAST.CDS.3118.
- 1-hexadec-9-enoyl-sn-glycerol 3-phosphate + Water => Glycerol 3-phosphate + proton + Hexadecenoate (n-C16:1) in the cytoplasm. Lysophospholipase L1 (2-acylglycerophosphotidate, n-C16:1) (EC 3.1.1.5), encoded by ERR1203954.contigs.RAST.CDS.3118.
- 1-octadecanoyl-sn-glycerol 3-phosphate + Water => Glycerol 3-phosphate + proton + octadecanoate (n-C18:0) in the cytoplasm. Lysophospholipase L1 (2-acylglycerophosphotidate, n-C18:0) (EC 3.1.1.5), encoded by ERR1203954.contigs.RAST.CDS.3118.
- 1-octadec-11-enoyl-sn-glycerol 3-phosphate + Water => Glycerol 3-phosphate + proton + octadecenoate (n-C18:1) in the cytoplasm. Lysophospholipase L1 (2-acylglycerophosphotidate, n-C18:1) (EC 3.1.1.5), encoded by ERR1203954.contigs.RAST.CDS.3118.
- 1-Acyl-sn-glycero-3-phosphoethanolamine (n-C12:0) + Water => laurate + sn-Glycero-3-phosphoethanolamine + proton in the cytoplasm. Lysophospholipase L1 (2-acylglycerophosphoethanolamine, n-C12:0) (EC 3.1.1.5), encoded by ERR1203954.contigs.RAST.CDS.3118.
- sn-Glycero-3-phosphoethanolamine + Water => Ethanolamine + Glycerol 3-phosphate + proton in the cytoplasm. Glycerophosphodiester phosphodiesterase (Glycerophosphoethanolamine) (EC 3.1.4.46), encoded by ERR1203954.contigs.RAST.CDS.2339 or ERR1203954.contigs.RAST.CDS.3170.
- 1-Acyl-sn-glycero-3-phosphoethanolamine (n-C14:0) + Water => sn-Glycero-3-phosphoethanolamine + proton + tetradecanoate (n-C14:0) in the cytoplasm. Lysophospholipase L1 (2-acylglycerophosphoethanolamine, n-C14:0) (EC 3.1.1.5), encoded by ERR1203954.contigs.RAST.CDS.3118.
- 1-Acyl-sn-glycero-3-phosphoethanolamine (n-C14:1) + Water => sn-Glycero-3-phosphoethanolamine + proton + tetradecenoate (n-C14:1) in the cytoplasm. Lysophospholipase L1 (2-acylglycerophosphoethanolamine, n-C14:1) (EC 3.1.1.5), encoded by ERR1203954.contigs.RAST.CDS.3118.
- 1-Acyl-sn-glycero-3-phosphoethanolamine (n-C16:0) + Water => sn-Glycero-3-phosphoethanolamine + proton + Hexadecanoate (n-C16:0) in the cytoplasm. Lysophospholipase L1 (2-acylglycerophosphoethanolamine, n-C16:0) (EC 3.1.1.5), encoded by ERR1203954.contigs.RAST.CDS.3118.
- 1-Acyl-sn-glycero-3-phosphoethanolamine (n-C16:1) + Water => sn-Glycero-3-phosphoethanolamine + proton + Hexadecenoate (n-C16:1) in the cytoplasm. Lysophospholipase L1 (2-acylglycerophosphoethanolamine, n-C16:1) (EC 3.1.1.5), encoded by ERR1203954.contigs.RAST.CDS.3118.
- 1-Acyl-sn-glycero-3-phosphoethanolamine (n-C18:0) + Water => sn-Glycero-3-phosphoethanolamine + proton + octadecanoate (n-C18:0) in the cytoplasm. Lysophospholipase L1 (2-acylglycerophosphoethanolamine, n-C18:0) (EC 3.1.1.5), encoded by ERR1203954.contigs.RAST.CDS.3118.
- 1-Acyl-sn-glycero-3-phosphoethanolamine (n-C18:1) + Water => sn-Glycero-3-phosphoethanolamine + proton + octadecenoate (n-C18:1) in the cytoplasm. Lysophospholipase L1 (2-acylglycerophosphoethanolamine, n-C18:1) (EC 3.1.1.5), encoded by ERR1203954.contigs.RAST.CDS.3118.
- 1-Acyl-sn-glycero-3-phosphoglycerol (n-C12:0) + Water => laurate + Glycerophosphoglycerol + proton in the cytoplasm. Lysophospholipase L1 (2-acylglycerophosphoglycerol, n-C12:0) (EC 3.1.1.5), encoded by ERR1203954.contigs.RAST.CDS.3118.
- Glycerophosphoglycerol + Water => Glycerol 3-phosphate + Glycerol + proton in the cytoplasm. Glycerophosphodiester phosphodiesterase (Glycerophosphoglycerol) (EC 3.1.4.46), encoded by ERR1203954.contigs.RAST.CDS.3170 or ERR1203954.contigs.RAST.CDS.2339.
- 1-Acyl-sn-glycero-3-phosphoglycerol (n-C14:0) + Water => Glycerophosphoglycerol + proton + tetradecanoate (n-C14:0) in the cytoplasm. Lysophospholipase L1 (2-acylglycerophosphoglycerol, n-C14:0) (EC 3.1.1.5), encoded by ERR1203954.contigs.RAST.CDS.3118.
- 1-Acyl-sn-glycero-3-phosphoglycerol (n-C14:1) + Water => Glycerophosphoglycerol + proton + tetradecenoate (n-C14:1) in the cytoplasm. Lysophospholipase L1 (2-acylglycerophosphoglycerol, n-C14:1) (EC 3.1.1.5), encoded by ERR1203954.contigs.RAST.CDS.3118.
- 1-Acyl-sn-glycero-3-phosphoglycerol (n-C16:0) + Water => Glycerophosphoglycerol + proton + Hexadecanoate (n-C16:0) in the cytoplasm. Lysophospholipase L1 (2-acylglycerophosphoglycerol, n-C16:0) (EC 3.1.1.5), encoded by ERR1203954.contigs.RAST.CDS.3118.
- 1-Acyl-sn-glycero-3-phosphoglycerol (n-C16:1) + Water => Glycerophosphoglycerol + proton + Hexadecenoate (n-C16:1) in the cytoplasm. Lysophospholipase L1 (2-acylglycerophosphoglycerol, n-C16:1) (EC 3.1.1.5), encoded by ERR1203954.contigs.RAST.CDS.3118.
- 1-Acyl-sn-glycero-3-phosphoglycerol (n-C18:0) + Water => Glycerophosphoglycerol + proton + octadecanoate (n-C18:0) in the cytoplasm. Lysophospholipase L1 (2-acylglycerophosphoglycerol, n-C18:0) (EC 3.1.1.5), encoded by ERR1203954.contigs.RAST.CDS.3118.
- 1-Acyl-sn-glycero-3-phosphoglycerol (n-C18:1) + Water => Glycerophosphoglycerol + proton + octadecenoate (n-C18:1) in the cytoplasm. Lysophospholipase L1 (2-acylglycerophosphoglycerol, n-C18:1) (EC 3.1.1.5), encoded by ERR1203954.contigs.RAST.CDS.3118.
- 2-dodecanoyl-sn-glycerol 3-phosphate + Water => laurate + Glycerol 3-phosphate + 2 proton in the cytoplasm. Lysophospholipase L2 (2-acylglycerophosphotidate, n-C12:0) (EC 3.1.1.5), encoded by ERR1203954.contigs.RAST.CDS.3118.
- 2-tetradecanoyl-sn-glycerol 3-phosphate + Water => Glycerol 3-phosphate + 2 proton + tetradecanoate (n-C14:0) in the cytoplasm. Lysophospholipase L2 (2-acylglycerophosphotidate, n-C14:0) (EC 3.1.1.5), encoded by ERR1203954.contigs.RAST.CDS.3118.
- 2-tetradec-7-enoyl-sn-glycerol 3-phosphate + Water => Glycerol 3-phosphate + 2 proton + tetradecenoate (n-C14:1) in the cytoplasm. Lysophospholipase L2 (2-acylglycerophosphotidate, n-C14:1) (EC 3.1.1.5), encoded by ERR1203954.contigs.RAST.CDS.3118.
- 2-hexadecanoyl-sn-glycerol 3-phosphate + Water => Glycerol 3-phosphate + 2 proton + Hexadecanoate (n-C16:0) in the cytoplasm. Lysophospholipase L2 (2-acylglycerophosphotidate, n-C16:0) (EC 3.1.1.5), encoded by ERR1203954.contigs.RAST.CDS.3118.
- 2-hexadec-9-enoyl-sn-glycerol 3-phosphate + Water => Glycerol 3-phosphate + 2 proton + Hexadecenoate (n-C16:1) in the cytoplasm. Lysophospholipase L2 (2-acylglycerophosphotidate, n-C16:1) (EC 3.1.1.5), encoded by ERR1203954.contigs.RAST.CDS.3118.
- 2-octadecanoyl-sn-glycerol 3-phosphate + Water => Glycerol 3-phosphate + 2 proton + octadecanoate (n-C18:0) in the cytoplasm. Lysophospholipase L2 (2-acylglycerophosphotidate, n-C18:0) (EC 3.1.1.5), encoded by ERR1203954.contigs.RAST.CDS.3118.
- 2-octadec-11-enoyl-sn-glycerol 3-phosphate + Water => Glycerol 3-phosphate + 2 proton + octadecenoate (n-C18:1) in the cytoplasm. Lysophospholipase L2 (2-acylglycerophosphotidate, n-C18:1) (EC 3.1.1.5), encoded by ERR1203954.contigs.RAST.CDS.3118.
- 2-Acyl-sn-glycero-3-phosphoethanolamine (n-C12:0) + Water => laurate + sn-Glycero-3-phosphoethanolamine + proton in the cytoplasm. Lysophospholipase L2 (2-acylglycerophosphoethanolamine, n-C12:0) (EC 3.1.1.5), encoded by ERR1203954.contigs.RAST.CDS.3118.
- 2-Acyl-sn-glycero-3-phosphoethanolamine (n-C14:0) + Water => sn-Glycero-3-phosphoethanolamine + proton + tetradecanoate (n-C14:0) in the cytoplasm. Lysophospholipase L2 (2-acylglycerophosphoethanolamine, n-C14:0) (EC 3.1.1.5), encoded by ERR1203954.contigs.RAST.CDS.3118.
- 2-Acyl-sn-glycero-3-phosphoethanolamine (n-C14:1) + Water => sn-Glycero-3-phosphoethanolamine + proton + tetradecenoate (n-C14:1) in the cytoplasm. Lysophospholipase L2 (2-acylglycerophosphoethanolamine, n-C14:1) (EC 3.1.1.5), encoded by ERR1203954.contigs.RAST.CDS.3118.
- 2-Acyl-sn-glycero-3-phosphoethanolamine (n-C16:0) + Water => sn-Glycero-3-phosphoethanolamine + proton + Hexadecanoate (n-C16:0) in the cytoplasm. Lysophospholipase L2 (2-acylglycerophosphoethanolamine, n-C16:0) (EC 3.1.1.5), encoded by ERR1203954.contigs.RAST.CDS.3118.
- 2-Acyl-sn-glycero-3-phosphoethanolamine (n-C16:1) + Water => sn-Glycero-3-phosphoethanolamine + proton + Hexadecenoate (n-C16:1) in the cytoplasm. Lysophospholipase L2 (2-acylglycerophosphoethanolamine, n-C16:1) (EC 3.1.1.5), encoded by ERR1203954.contigs.RAST.CDS.3118.
- 2-Acyl-sn-glycero-3-phosphoethanolamine (n-C18:0) + Water => sn-Glycero-3-phosphoethanolamine + proton + octadecanoate (n-C18:0) in the cytoplasm. Lysophospholipase L2 (2-acylglycerophosphoethanolamine, n-C18:0) (EC 3.1.1.5), encoded by ERR1203954.contigs.RAST.CDS.3118.
- 2-Acyl-sn-glycero-3-phosphoethanolamine (n-C18:1) + Water => sn-Glycero-3-phosphoethanolamine + proton + octadecenoate (n-C18:1) in the cytoplasm. Lysophospholipase L2 (2-acylglycerophosphoethanolamine, n-C18:1) (EC 3.1.1.5), encoded by ERR1203954.contigs.RAST.CDS.3118.
- 2-Acyl-sn-glycero-3-phosphoglycerol (n-C12:0) + Water => laurate + Glycerophosphoglycerol + proton in the cytoplasm. Lysophospholipase L2 (2-acylglycerophosphoglycerol, n-C12:0) (EC 3.1.1.5), encoded by ERR1203954.contigs.RAST.CDS.3118.
- 2-Acyl-sn-glycero-3-phosphoglycerol (n-C14:0) + Water => Glycerophosphoglycerol + proton + tetradecanoate (n-C14:0) in the cytoplasm. Lysophospholipase L2 (2-acylglycerophosphoglycerol, n-C14:0) (EC 3.1.1.5), encoded by ERR1203954.contigs.RAST.CDS.3118.
- 2-Acyl-sn-glycero-3-phosphoglycerol (n-C14:1) + Water => Glycerophosphoglycerol + proton + tetradecenoate (n-C14:1) in the cytoplasm. Lysophospholipase L2 (2-acylglycerophosphoglycerol, n-C14:1) (EC 3.1.1.5), encoded by ERR1203954.contigs.RAST.CDS.3118.
- 2-Acyl-sn-glycero-3-phosphoglycerol (n-C16:0) + Water => Glycerophosphoglycerol + proton + Hexadecanoate (n-C16:0) in the cytoplasm. Lysophospholipase L2 (2-acylglycerophosphoglycerol, n-C16:0) (EC 3.1.1.5), encoded by ERR1203954.contigs.RAST.CDS.3118.
- 2-Acyl-sn-glycero-3-phosphoglycerol (n-C16:1) + Water => Glycerophosphoglycerol + proton + Hexadecenoate (n-C16:1) in the cytoplasm. Lysophospholipase L2 (2-acylglycerophosphoglycerol, n-C16:1) (EC 3.1.1.5), encoded by ERR1203954.contigs.RAST.CDS.3118.
- 2-Acyl-sn-glycero-3-phosphoglycerol (n-C18:0) + Water => Glycerophosphoglycerol + proton + octadecanoate (n-C18:0) in the cytoplasm. Lysophospholipase L2 (2-acylglycerophosphoglycerol, n-C18:0) (EC 3.1.1.5), encoded by ERR1203954.contigs.RAST.CDS.3118.
- 2-Acyl-sn-glycero-3-phosphoglycerol (n-C18:1) + Water => Glycerophosphoglycerol + proton + octadecenoate (n-C18:1) in the cytoplasm. Lysophospholipase L2 (2-acylglycerophosphoglycerol, n-C18:1) (EC 3.1.1.5), encoded by ERR1203954.contigs.RAST.CDS.3118.